Propanoate metabolism in Mobilibacterium timonense (metagenomic species pangenome msp_1035)
Subsystem of Gut microbiome atlas model msp_1035, a genome-scale metabolic model of Mobilibacterium timonense (metagenomic species pangenome msp_1035). It holds 9 reactions.
The model file names no subsystems; reactions are grouped by the subsystem or pathway that their identifiers have in BiGG, VMH, KEGG or MetaCyc, so a group may be only a fragment of its pathway.

1. 2-Hydroxybutyrate:NAD+ oxidoreductase (rxn00741), EC 1.1.1.27
   NADH + H+ + 2-Oxobutyrate → NAD + 2-Hydroxybutyrate  (cytosol)

2. Glycerone-phosphate phospho-lyase (rxn00748), EC 4.2.3.3
   Glycerone-phosphate → Phosphate + H+ + 2-Oxopropanal  (cytosol)

3. aldose reductase (methylglyoxal) (rxn01832), EC 1.1.1.-
   NADPH + H+ + 2-Oxopropanal → NADP + Acetol  (cytosol)

4. Propane-1,2-diol:NAD+ oxidoreductase (rxn01615), EC 1.1.1.77
   NADH + H+ + L-Lactaldehyde → NAD + 1,2-Propanediol  (cytosol)

5. Propane-1,3-diol:NAD+ 1-oxidoreductase (rxn01710), EC 1.1.1.202
   NADH + H+ + Propanal → NAD + Optal  (cytosol)

6. Acetyl-CoA:formate C-acetyltransferase (rxn04794), EC 2.3.1.54
   CoA + 2-Oxobutyrate → Formate + Propionyl-CoA  (cytosol)

7. Propanoate:CoA ligase (ADP-forming) (rxn00669), EC 6.2.1.13
   ATP + CoA + Propionate ⇌ ADP + Phosphate + Propionyl-CoA  (cytosol)

8. acetyl-CoA:phosphate acetyltransferase (rxn00670), EC 2.3.1.8
   Phosphate + H+ + Propionyl-CoA ⇌ CoA + Propionyl phosphate  (cytosol)

9. ATP:acetate phosphotransferase (rxn00985), EC 2.7.2.1, 2.7.2.15
   ADP + Propionyl phosphate → ATP + H+ + Propionate  (cytosol)